Mada85 (Talon-Jost/SynCom): pyruvate fermentation to ethanol III
Organism: an organism or community that the file does not name
17 reactions and 4 genes.

- NAD + Ethanol ⇌ H+ + NADH + Acetaldehyde in the cytosol. Ethanol:NAD+ oxidoreductase (EC 1.1.1.1), encoded by gnl_DSMZ_unitig_0_quiver_consensus_2972140_2971001.
- NAD + Glycerol ⇌ H+ + NADH + D-Glyceraldehyde in the cytosol. Glycerol:NAD+ oxidoreductase (EC 1.1.1.21, 1.1.1.139), encoded by gnl_DSMZ_unitig_0_quiver_consensus_2972140_2971001 or gnl_DSMZ_unitig_0_quiver_consensus_3103275_3102448 or gnl_DSMZ_unitig_0_quiver_consensus_3231170_3232030.
- NAD + Retinol ⇌ H+ + NADH + Retinal in the cytosol. Retinol:NAD+ oxidoreductase (EC 1.1.1.1), encoded by gnl_DSMZ_unitig_0_quiver_consensus_2972140_2971001.
- H+ + NADH + Propanal ⇌ NAD + Optal in the cytosol. Propane-1,3-diol:NAD+ 1-oxidoreductase (EC 1.1.1.202), encoded by gnl_DSMZ_unitig_0_quiver_consensus_2963913_2965154 or gnl_DSMZ_unitig_0_quiver_consensus_2972140_2971001.
- NAD + 2-phenylethanol ⇌ H+ + NADH + alpha-Tolualdehyde in the cytosol. Phenylethylalcohol:NAD+ oxidoreductase (EC 1.1.1.1), encoded by gnl_DSMZ_unitig_0_quiver_consensus_2972140_2971001.
- NAD + Tyrosol ⇌ H+ + NADH + 4-Hydroxyphenylacetaldehyde in the cytosol. 4-Hydroxyphenylethanol:NAD+ oxidoreductase (EC 1.1.1.1), encoded by gnl_DSMZ_unitig_0_quiver_consensus_2972140_2971001.
- NAD + 5beta-Cholestane-3alpha,7alpha,26-triol ⇌ H+ + NADH + 3alpha,7alpha-Dihydroxy-5beta-cholestan-26-al in the cytosol. rxn03282 (EC 1.1.1.1), encoded by gnl_DSMZ_unitig_0_quiver_consensus_2972140_2971001.
- NAD + 3,4-Dihydroxyphenylethyleneglycol ⇌ H+ + NADH + 3,4-Dihydroxymandelaldehyde in the cytosol. 3,4-Dihydroxyphenylethyleneglycol:NAD+ oxidoreductase (EC 1.1.1.1), encoded by gnl_DSMZ_unitig_0_quiver_consensus_2972140_2971001.
- NAD + Isoamyl alcohol ⇌ H+ + NADH + 3-Methylbutanal in the cytosol. 3-Methylbutanol:NAD(P) oxidoreductase (EC 1.1.1.1), encoded by gnl_DSMZ_unitig_0_quiver_consensus_2972140_2971001.
- NAD + 1-Naphthalenemethanol ⇌ H+ + NADH + 1-Naphthaldehyde in the cytosol. 1-hydroxymethylnaphthalene:NAD+ oxidoreductase (EC 1.1.1.1), encoded by gnl_DSMZ_unitig_0_quiver_consensus_2972140_2971001.
- NAD + (2-Naphthyl)methanol ⇌ H+ + NADH + 2-Naphthaldehyde in the cytosol. (2-naphthyl)methanol:NAD+ oxidoreductase (EC 1.1.1.1), encoded by gnl_DSMZ_unitig_0_quiver_consensus_2972140_2971001.
- H+ + NADH + Chloral hydrate → H2O + NAD + Trichloroethanol in the cytosol. Trichloroethanol:NAD+ oxidoreductase (EC 1.1.1.1), encoded by gnl_DSMZ_unitig_0_quiver_consensus_2972140_2971001.
- H+ + NADH + Aldophosphamide ⇌ NAD + Alcophosphamide in the cytosol. alcophosphamide:NAD+ oxidoreductase (EC 1.1.1.1), encoded by gnl_DSMZ_unitig_0_quiver_consensus_2972140_2971001.
- NAD + 2-Phenyl-1,3-propanediol monocarbamate ⇌ H+ + NADH + 3-Carbamoyl-2-phenylpropionaldehyde in the cytosol. 2-phenyl-1,3-propanediol monocarbamate:NAD+ oxidoreductase (EC 1.1.1.1), encoded by gnl_DSMZ_unitig_0_quiver_consensus_2972140_2971001.
- NAD + 4-Hydroxy-5-phenyltetrahydro-1,3-oxazin-2-one ⇌ H+ + NADH + 5-Phenyl-1,3-oxazinane-2,4-dione in the cytosol. 4-hydroxy-5-phenyltetrahydro-1,3-oxazin-2-one:NAD+ oxidoreductase (EC 1.1.1.1), encoded by gnl_DSMZ_unitig_0_quiver_consensus_2972140_2971001.
- NAD + trans-3-Chloro-2-propene-1-ol ⇌ H+ + NADH + 3-Chloroallyl aldehyde in the cytosol. trans-3-Chloro-2-propene-1-ol:NAD+ oxidoreductase (EC 1.1.1.1), encoded by gnl_DSMZ_unitig_0_quiver_consensus_2972140_2971001.
- NAD + cis-3-Chloro-2-propene-1-ol ⇌ H+ + NADH + cis-3-Chloroallyl aldehyde in the cytosol. cis-3-Chloro-2-propene-1-ol:NAD+ oxidoreductase (EC 1.1.1.1), encoded by gnl_DSMZ_unitig_0_quiver_consensus_2972140_2971001.

Genes: gnl_DSMZ_unitig_0_quiver_consensus_2972140_2971001, gnl_DSMZ_unitig_0_quiver_consensus_3103275_3102448, gnl_DSMZ_unitig_0_quiver_consensus_3231170_3232030, gnl_DSMZ_unitig_0_quiver_consensus_2963913_2965154